Alanine and aspartate metabolism in Escherichia coli KTE134
Subsystem of AGORA2 Escherichia coli KTE134, a genome-scale metabolic model of Escherichia coli KTE134, version 2.01. It holds 13 reactions and 20 genes.

1. Alanine Racemase (ALAR), EC 5.1.1.1
   L-alanine <=> D-alanine  (cytosol)
   Genes: 1182717.3.409.peg or 1182717.3.4012.peg

2. D-alanine--D-alanine ligase (EC 6.3.2.4) (ALAALA)
   2 D-alanine + ATP => ADP + D-Alanyl-D-alanine + H+ + phosphate  (cytosol)

3. D-Amino acid dehydrogenase (DAAD), EC 1.4.99.1
   D-alanine + FAD + H2O => FADH2 + Ammonium + Pyruvate  (cytosol)
   Genes: WP_001266908.1 or A1YK_RS05885

4. N-Acetyl-L-Aspartate Amidohydrolase (NACASPAH), EC 3.5.1.15
   N-acetyl-L-aspartate(2-) + H2O => Acetate + L-aspartate  (cytosol)
   Genes: A1YK_RS02080

5. Argininosuccinate Synthase (ARGSS), EC 6.3.4.5
   L-aspartate + ATP + L-citrulline => AMP + N(omega)-(L-Arginino)succinate + H+ + Diphosphate  (cytosol)
   Genes: 1182717.3.1333_23.peg

6. Argininosuccinate Lyase (ARGSL), EC 4.3.2.1
   N(omega)-(L-Arginino)succinate <=> L-arginine + Fumarate  (cytosol)
   Genes: 1182717.3.3971_25.peg or 1182717.3.502_26.peg

7. Asparagine Synthase (Glutamine-Hydrolysing) (ASNS1), EC 6.3.5.4
   L-aspartate + ATP + L-glutamine + H2O => AMP + L-asparagine + L-glutamate + H+ + Diphosphate  (cytosol)
   Genes: 1182717.3.3382_11.peg

8. L Aspartate ammonia ligase ADP forming (ASPNH4L)
   L-aspartate + ATP + Ammonium <=> ADP + L-asparagine + H+ + phosphate  (cytosol)
   Genes: A1YK_RS17505

9. L-Asparagine Amidohydrolase / Cyanoamino Acid Metabolism / Nitrogen Metabolism Ec:3.5.1.1 Ec:3.5.1.38 (r0127)
   L-asparagine + H2O => L-aspartate + Ammonium  (cytosol)
   Genes: 1182717.3.1665_15.peg or 1182717.3.4815_16.peg

10. asparagine synthetase (ASNS2), EC 6.3.1.1
   L-aspartate + ATP + Ammonium => AMP + L-asparagine + H+ + Diphosphate  (cytosol)
   Genes: 1182717.3.717.peg

11. L-aspartase (ASPT), EC 4.3.1.1
   L-aspartate => Fumarate + Ammonium  (cytosol)
   Genes: A1YK_RS23275 or WP_000069437.1

12. Aspartate Transaminase (ASPTA), EC 2.6.1.1
   2-Oxoglutarate + L-aspartate <=> L-glutamate + Oxaloacetate  (cytosol)
   Genes: 1182717.3.1997.peg or 1182717.3.3705.peg or 1182717.3.4215.peg

13. threo-3-hydroxy-L-aspartate ammonia-lyase (THAAL)
   threo-3-Hydroxy-L-aspartate <=> Ammonium + Oxaloacetate  (cytosol)
   Genes: A1YK_RS08540 or WP_000695027.1